Glyoxylate Metabolism in an organism or community that the file does not name
Subsystem of E_coli_UTI89 (behzadk/ParaGEM), a genome-scale metabolic model of an organism or community that the file does not name. It holds 4 reactions and 7 genes.
The model file names no subsystems; reactions are grouped by the subsystem or pathway that their identifiers have in BiGG, VMH, KEGG or MetaCyc, so a group may be only a fragment of its pathway.

1. Glyoxalate carboligase, EC 4.1.1.47
   2 Glyoxylate + H+ → 2-Hydroxy-3-oxopropanoate + CO2  (cytosol)
   Genes: ABE06037_1 or ABE10435_1

2. Glycerate kinase, EC 2.7.1.31
   ATP + (R)-Glycerate → 3-Phospho-D-glycerate + ADP + H+  (cytosol)
   Genes: ABE06043_1 or ABE09001_1 or ABE10432_1

3. Glycolate dehydrogenase (NAD), EC 1.1.1.79
   Glyoxylate + H+ + NADH → Glycolate + NAD+  (cytosol)
   Genes: ABE06636_1 or ABE09521_1

4. Glycolate dehydrogenase (NADP), EC 1.1.1.79
   Glyoxylate + H+ + NADPH → Glycolate + NADP+  (cytosol)
   Genes: ABE06636_1 or ABE09521_1

Genes: ABE06037_1, ABE10435_1, ABE06043_1, ABE09001_1, ABE10432_1, ABE06636_1, ABE09521_1